# Cardiolipin Biosynthesis CL(18:2(9Z,12Z)/18:2(9Z,12Z)/20:3(11Z,14Z,17Z)/20:5(5Z,8Z,11Z,14Z,17Z)) (PW301236)

Organism: Mus musculus
Category: Metabolic
Propagated by homology from PW219422

## Description
Cardiolipin (CL) is an important component of the inner mitochondrial membrane where it constitutes about 20% of the total lipid composition. It is essential for the optimal function of numerous enzymes that are involved in mitochondrial energy metabolism (Wikipedia). Cardiolipin biosynthesis occurs mainly in the mitochondria, but there also exists an alternative synthesis route for CDP-diacylglycerol that takes place in the endoplasmic reticulum. This second route may supplement this pathway. All membrane-localized enzymes are coloured dark green in the image. First, dihydroxyacetone phosphate (or glycerone phosphate) from glycolysis is used by the cytosolic enzyme glycerol-3-phosphate dehydrogenase [NAD(+)] to synthesize sn-glycerol 3-phosphate. Second, the mitochondrial outer membrane enzyme glycerol-3-phosphate acyltransferase esterifies an acyl-group to the sn-1 position of sn-glycerol 3-phosphate to form 1-acyl-sn-glycerol 3-phosphate (lysophosphatidic acid or LPA). Third, the enzyme 1-acyl-sn-glycerol-3-phosphate acyltransferase converts LPA into phosphatidic acid (PA or 1,2-diacyl-sn-glycerol 3-phosphate) by esterifying an acyl-group to the sn-2 position of the glycerol backbone. PA is then transferred to the inner mitochondrial membrane to continue cardiolipin synthesis. Fourth, magnesium-dependent phosphatidate cytidylyltransferase catalyzes the conversion of PA into CDP-diacylglycerol. Fifth, CDP-diacylglycerol--glycerol-3-phosphate 3-phosphatidyltransferase synthesizes phosphatidylglycerophosphate (PGP). Sixth, phosphatidylglycerophosphatase and protein-tyrosine phosphatase dephosphorylates PGP to form phosphatidylglycerol (PG). Last, cardiolipin synthase catalyzes the synthesis of cardiolipin by transferring a phosphatidyl group from a second CDP-diacylglycerol to PG. It requires a divalent metal cation cofactor.

## Proteins
Glycerol-3-phosphate dehydrogenase [NAD(+)], cytoplasmic (Gpd1, P13707); Glycerol-3-phosphate dehydrogenase [NAD(+)], cytoplasmic (Gpd1, Q5DTS5); 1-Acyl-sn-glycerol-3-phosphate acyltransferase epsilon (Agpat5, Q9D1E8); 1-acyl-sn-glycerol-3-phosphate acyltransferase epsilon (Agpat5, Q8CGN6); Phosphatidate cytidylyltransferase 2 (Cds2, Q99L43); Phosphatidate cytidylyltransferase 2 (Cds2, Q6NSU1); CDP-diacylglycerol--glycerol-3-phosphate 3-phosphatidyltransferase, mitochondrial (Pgs1, Q8BHF7); CDP-diacylglycerol--glycerol-3-phosphate 3-phosphatidyltransferase, mitochondrial (Pgs1, Q8R4R7); Phosphatidylglycerophosphatase and protein-tyrosine phosphatase 1 (Ptpmt1, Q66GT5); Phosphatidylglycerophosphatase and protein-tyrosine phosphatase 1 (Ptpmt1, Q9D622); Glycerol-3-phosphate acyltransferase; Cardiolipin synthase

## Genes in the diagram
Gpam, Crls1

## Metabolites
CDP-DG(18:2(9Z,12Z)/18:2(9Z,12Z)); Coenzyme A; Cytidine monophosphate; Cytidine triphosphate; Dihydroxyacetone phosphate; Glycerol 3-phosphate; Hydrogen Ion; Linoleoyl-CoA; LysoPA(18:2(9Z,12Z)/0:0); NAD; NADH; PA(18:2(9Z,12Z)/18:2(9Z,12Z)); PG(16:0/16:0); PGP(18:2(9Z,12Z)/18:2(9Z,12Z)); Phosphate; Pyrophosphate; Water

## Reactions among these elements
1. Dihydroxyacetone phosphate + NADH => Glycerol 3-phosphate + NAD; enzyme: Glycerol-3-phosphate dehydrogenase [NAD(+)], cytoplasmic (Gpd1)
2. Linoleoyl-CoA + Glycerol 3-phosphate => Coenzyme A + LysoPA(18:2(9Z,12Z)/0:0); enzyme: Glycerol-3-phosphate acyltransferase (Gpam), glycerol-3-phosphate acyltransferase
3. LysoPA(18:2(9Z,12Z)/0:0) + Linoleoyl-CoA => PA(18:2(9Z,12Z)/18:2(9Z,12Z)) + Coenzyme A; enzyme: 1-Acyl-sn-glycerol-3-phosphate acyltransferase epsilon (Agpat5)
4. Cytidine triphosphate + PA(18:2(9Z,12Z)/18:2(9Z,12Z)) => Pyrophosphate + CDP-DG(18:2(9Z,12Z)/18:2(9Z,12Z)); enzyme: Phosphatidate cytidylyltransferase 2 (Cds2)
5. CDP-DG(18:2(9Z,12Z)/18:2(9Z,12Z)) + Glycerol 3-phosphate => PGP(18:2(9Z,12Z)/18:2(9Z,12Z)) + Cytidine monophosphate; enzyme: CDP-diacylglycerol--glycerol-3-phosphate 3-phosphatidyltransferase, mitochondrial (Pgs1)